Pentose phosphate pathway in Lachnoclostridium nov ERR2230115
Subsystem of AGORA2 Lachnoclostridium nov ERR2230115, a genome-scale metabolic model of Lachnoclostridium nov ERR2230115, version 2.01. It holds 10 reactions and 13 genes.
Reactions are grouped by the subsystem they have in other AGORA2 strains.

1. 6-Phosphogluconolactonase, EC 3.1.1.31
   6-phospho-D-glucono-1,5-lactone + H2O → 6-Phospho-D-gluconate + H+  (cytoplasm)
   Genes: ERR2230115.contigs.RAST.CDS.3023
   Rhea 12559; KEGG R02035; MetaNetX MNXR102539

2. Phosphoribosylpyrophosphate Synthetase, EC 2.7.6.1
   ATP + alpha-D-Ribose 5-phosphate ⇌ AMP + H+ + 5-Phospho-alpha-D-ribose 1-diphosphate  (cytoplasm)
   Genes: ERR2230115.contigs.RAST.CDS.2512 or ERR2230115.contigs.RAST.CDS.99
   MetaNetX MNXR103215

3. Ribose-5-Phosphate Isomerase, EC 5.3.1.6
   alpha-D-Ribose 5-phosphate ⇌ D-ribulose 5-phosphate(2-)  (cytoplasm)
   Genes: ERR2230115.contigs.RAST.CDS.2541
   MetaNetX MNXR104084

4. Ribulose 5-Phosphate 3-Epimerase, EC 5.1.3.1
   D-ribulose 5-phosphate(2-) ⇌ D-xylulose 5-phosphate(2-)  (cytoplasm)
   Genes: ERR2230115.contigs.RAST.CDS.942
   KEGG R01529; MetaNetX MNXR104083

5. Transketolase, EC 2.2.1.1
   alpha-D-Ribose 5-phosphate + D-xylulose 5-phosphate(2-) ⇌ Glyceraldehyde 3-phosphate + Sedoheptulose 7-phosphate  (cytoplasm)
   Genes: ERR2230115.contigs.RAST.CDS.2547 or ERR2230115.contigs.RAST.CDS.2546
   MetaNetX MNXR104868

6. Transaldolase, EC 2.2.1.2
   Glyceraldehyde 3-phosphate + Sedoheptulose 7-phosphate ⇌ D-Erythrose 4-phosphate + D-Fructose 6-phosphate  (cytoplasm)
   KEGG R01827; MetaNetX MNXR104715

7. Sedoheptulose 1,7-bisphosphate D-glyceraldehyde-3-phosphate-lyase, EC 4.1.2.13
   Sedoheptulose 1,7-bisphosphate ⇌ Dihydroxyacetone phosphate + D-Erythrose 4-phosphate  (cytoplasm)
   Genes: ERR2230115.contigs.RAST.CDS.2378
   MetaNetX MNXR2186

8. Transketolase, EC 2.2.1.1
   D-Erythrose 4-phosphate + D-xylulose 5-phosphate(2-) ⇌ D-Fructose 6-phosphate + Glyceraldehyde 3-phosphate  (cytoplasm)
   Genes: ERR2230115.contigs.RAST.CDS.2547 or ERR2230115.contigs.RAST.CDS.2546
   KEGG R01830; MetaNetX MNXR104869

9. ATPSedoheptulose 7-phosphate 1-phosphotransferase, EC 2.7.1.11
   ATP + Sedoheptulose 7-phosphate → ADP + H+ + Sedoheptulose 1,7-bisphosphate  (cytoplasm)
   Genes: ERR2230115.contigs.RAST.CDS.1749 or ERR2230115.contigs.RAST.CDS.3285 or ERR2230115.contigs.RAST.CDS.2141 or ERR2230115.contigs.RAST.CDS.1151
   MetaNetX MNXR4174

10. Xylitol Dehydrogenase (D-Xyulose-Forming), EC 1.1.1.9
   NAD+ + xylitol ⇌ H+ + NADH + D-xylulose  (cytoplasm)
   Genes: ERR2230115.contigs.RAST.CDS.1259
   MetaNetX MNXR84426